One subsystem of YL2 (AGStecher/OMM12-Resource), a genome-scale metabolic model of Bifidobacterium animalis: 14 reactions and 11 genes.

1. ATP phosphohydrolase (protein-secreting), EC 7.1.2.2, 3.6.3.14
   H2O + ATP => H+ + ADP + Phosphate  (cytosol)
   Genes: (QQQ90800_1 and QQQ90802_1) or QQQ90586_1 or QQQ90589_1 or QQQ90663_1 or QQQ90957_1

2. ATP phosphohydrolase (disaccharide-importing), EC 3.6.3.18, 7.5.2.2
   H2O [cytosol] + ATP [cytosol] + Amylotriose [extracellular space] => H+ [cytosol] + ADP [cytosol] + Phosphate [cytosol] + Amylotriose [cytosol]
   Genes: QQQ90957_1

3. alpha-amylase, EC 3.2.1.1
   Starch <=> Dextrin  (cytosol)
   Genes: QQQ90076_1 or QQQ90924_1 or QQQ90943_1

4. alpha or beta glcosidase (acting on maltotridecaose), EC 3.2.1.1
   6 H2O + Maltotridecaose-e0 => D-Glucose + 6 Maltose  (extracellular space)
   Genes: QQQ90076_1 or QQQ90924_1 or QQQ90943_1

5. Maltose-ABC transport, EC 3.6.3.18, 3.6.3.19, 3.A.1.1.-
   H2O [cytosol] + ATP [cytosol] + Maltose [extracellular space] => H+ [cytosol] + Maltose [cytosol] + ADP [cytosol] + Phosphate [cytosol]
   Genes: QQQ90922_1 or QQQ90946_1 or QQQ90957_1

6. alpha or beta glcosidase (acting on maltooctaose), EC 3.2.1.1
   3 H2O + Maltooctaose-e0 => 4 Maltose  (extracellular space)
   Genes: QQQ90076_1 or QQQ90924_1 or QQQ90943_1

7. alpha or beta glcosidase (acting on maltohexose), EC 3.2.1.1
   2 H2O + Maltohexaose-e0 => 3 Maltose  (extracellular space)
   Genes: QQQ90076_1 or QQQ90924_1 or QQQ90943_1

8. alpha or beta glcosidase (acting on maltoundecaose), EC 3.2.1.1
   5 H2O + Maltoundecaose-e0 => D-Glucose + 5 Maltose  (extracellular space)
   Genes: QQQ90076_1 or QQQ90924_1 or QQQ90943_1

9. gamma-amylase (exo, acting on n=27 starch), EC 3.2.1.3
   26 H2O + starch (n=27, 3xalpha1-6, 23xalpha1-4)-e0 => 27 D-Glucose  (extracellular space)

10. gamma-amylase (exo, acting on maltotridecaose), EC 3.2.1.3
   12 H2O + Maltotridecaose-e0 => 13 D-Glucose  (extracellular space)

11. gamma-amylase (exo, acting on Maltoundecaose), EC 3.2.1.3
   10 H2O + Maltoundecaose-e0 => 11 D-Glucose  (extracellular space)

12. gamma-amylase (exo, acting on Maltooctaose), EC 3.2.1.3
   7 H2O + Maltooctaose-e0 => 8 D-Glucose  (extracellular space)

13. gamma-amylase (exo, acting on Maltohexaose), EC 3.2.1.3
   5 H2O + Maltohexaose-e0 => 6 D-Glucose  (extracellular space)

14. gamma-amylase (exo, acting on n=19 starch), EC 3.2.1.3
   18 H2O + starch (n=19, 3xalpha1-6, 15xalpha1-4)-e0 => 19 D-Glucose  (extracellular space)

Subsystem: EXC-STARCH-N27